Pathway: Biosynthesis of nucleotide sugars - Chryseobacterium glaciei
KEGG pathway chh01250
Organism: Chryseobacterium glaciei (Prokaryotes > Bacteria > Bacteroidota > Chryseobacterium)
Genes are placed on KEGG's reference pathway by orthology. The organism may not use every step.
Class: Pathway map

CMP-KDO biosynthesis, ribulose-5P => CMP-KDO (module M00063, complete in this genome)
1) D-Ribulose 5-phosphate => D-Arabinose 5-phosphate. D-Arabinose 5-phosphate <=> D-Ribulose 5-phosphate (R01530, EC 5.3.1.13). Catalysed by arabinose-5-phosphate isomerase: A0O34_18175.
2) D-Arabinose 5-phosphate => 3-Deoxy-D-manno-octulosonate 8-phosphate. 3-Deoxy-D-manno-octulosonate 8-phosphate + Orthophosphate <=> Phosphoenolpyruvate + D-Arabinose 5-phosphate + H2O (R03254, EC 2.5.1.55). Catalysed by 2-dehydro-3-deoxyphosphooctonate aldolase (KDO 8-P synthase): A0O34_19005.
3) 3-Deoxy-D-manno-octulosonate 8-phosphate => 3-Deoxy-D-manno-octulosonate. 3-Deoxy-D-manno-octulosonate 8-phosphate + H2O <=> 3-Deoxy-D-manno-octulosonate + Orthophosphate (R03350, EC 3.1.3.45). Catalysed by 3-deoxy-D-manno-octulosonate 8-phosphate phosphatase (KDO 8-P phosphatase): A0O34_09390.
4) 3-Deoxy-D-manno-octulosonate => CMP-3-deoxy-D-manno-octulosonate. CTP + 3-Deoxy-D-manno-octulosonate <=> Diphosphate + CMP-3-deoxy-D-manno-octulosonate (R03351, EC 2.7.7.38). Catalysed by 3-deoxy-manno-octulosonate cytidylyltransferase (CMP-KDO synthetase): A0O34_18905.

dTDP-L-Rha biosynthesis, Glc-1P => dTDP-L-Rha (module M00793, complete in this genome)
1) D-Glucose 1-phosphate => dTDP-glucose. dTTP + D-Glucose 1-phosphate <=> Diphosphate + dTDP-glucose (R02328, EC 2.7.7.24). Catalysed by glucose-1-phosphate thymidylyltransferase: A0O34_06300, A0O34_07670.
2) dTDP-glucose => dTDP-4-oxo-6-deoxy-D-glucose. dTDP-glucose <=> dTDP-4-oxo-6-deoxy-D-glucose + H2O (R06513, EC 4.2.1.46). Catalysed by dTDP-glucose 4,6-dehydratase: A0O34_07660.
3) dTDP-4-oxo-6-deoxy-D-glucose <=> dTDP-4-dehydro-beta-L-rhamnose (R06514, EC 5.1.3.13). Catalysed by dTDP-4-dehydrorhamnose 3,5-epimerase: A0O34_14075.
4) dTDP-4-dehydro-beta-L-rhamnose => dTDP-L-rhamnose. dTDP-L-rhamnose + NADP+ <=> dTDP-4-dehydro-beta-L-rhamnose + NADPH + H+ (R02777, EC 1.1.1.133). Catalysed by dTDP-4-dehydrorhamnose reductase: A0O34_11065.

UDP-L-FucNAc biosynthesis, UDP-GlcNAc => UDP-L-FucNAc (module M00923, complete in this genome)
1) UDP-N-acetyl-alpha-D-glucosamine => UDP-2-acetamido-2,6-dideoxy-beta-L-arabino-hexos-4-ulose. UDP-N-acetyl-alpha-D-glucosamine <=> UDP-2-acetamido-2,6-dideoxy-beta-L-arabino-hexos-4-ulose + H2O (R09697, EC 4.2.1.115). Catalysed by UDP-N-acetylglucosamine 4,6-dehydratase: A0O34_14020.
2) UDP-2-acetamido-2,6-dideoxy-beta-L-arabino-hexos-4-ulose <=> UDP-2-acetamido-2,6-dideoxy-beta-L-lyxo-4-hexulose (R12553, EC 1.1.1.367). Catalysed by UDP-2-acetamido-2,6-beta-L-arabino-hexul-4-ose reductase: A0O34_14030.
3) UDP-2-acetamido-2,6-dideoxy-beta-L-lyxo-4-hexulose => UDP-2-acetamido-2,6-dideoxy-beta-L-talose. UDP-2-acetamido-2,6-dideoxy-beta-L-lyxo-4-hexulose + NADPH + H+ <=> UDP-2-acetamido-2,6-dideoxy-beta-L-talose + NADP+ (R12552, EC 1.1.1.367). Catalysed by UDP-2-acetamido-2,6-beta-L-arabino-hexul-4-ose reductase: A0O34_14030.
4) UDP-2-acetamido-2,6-dideoxy-beta-L-talose <=> UDP-N-acetyl-beta-L-fucosamine (R10676, EC 5.1.3.28). Catalysed by UDP-N-acetyl-L-fucosamine synthase: A0O34_14040.

GDP-Man biosynthesis, Fru-6P => GDP-Man (module M01000, complete in this genome)
1) D-Fructose 6-phosphate <=> D-Mannose 6-phosphate. D-Mannose 6-phosphate <=> D-Fructose 6-phosphate (R00772, EC 5.3.1.8). Catalysed by mannose-6-phosphate isomerase: A0O34_11415.
2) D-Mannose 6-phosphate <=> D-Mannose 1-phosphate (R01818, EC 5.4.2.8). Catalysed by phosphomannomutase: A0O34_09550.
3) D-Mannose 1-phosphate => GDP-mannose. GTP + D-Mannose 1-phosphate <=> Diphosphate + GDP-mannose (R00885, EC 2.7.7.13). Catalysed by mannose-1-phosphate guanylyltransferase: A0O34_09060.

UDP-GlcA/GalA biosynthesis, UDP-Glc => UDP-GlcA => UDP-GalA (module M00999, complete in this genome)
1) UDP-glucose => UDP-glucuronate. UDP-glucose + H2O + 2 NAD+ <=> UDP-glucuronate + 2 NADH + 2 H+ (R00286, EC 1.1.1.22). Catalysed by UDPglucose 6-dehydrogenase: A0O34_07655.
2) UDP-glucuronate <=> UDP-D-galacturonate (R01385, EC 5.1.3.6). Catalysed by UDP-glucuronate 4-epimerase: A0O34_09860.

UDP-MurNAc biosynthesis, Fru-6P => UDP-MurNAc (module M00995, partly present)
1) D-Fructose 6-phosphate => D-Glucosamine 6-phosphate. L-Glutamine + D-Fructose 6-phosphate <=> L-Glutamate + D-Glucosamine 6-phosphate (R00768, EC 2.6.1.16). Catalysed by glutamine---fructose-6-phosphate transaminase (isomerizing): A0O34_04295.
2) D-Glucosamine 6-phosphate => alpha-D-Glucosamine 1-phosphate. Reaction R02060. No gene is listed for this step.
3) alpha-D-Glucosamine 1-phosphate => N-Acetyl-alpha-D-glucosamine 1-phosphate. Reaction R05332. No gene is listed for this step.
4) N-Acetyl-alpha-D-glucosamine 1-phosphate => UDP-N-acetyl-alpha-D-glucosamine. Reaction R00416. No gene is listed for this step.
5) UDP-N-acetyl-alpha-D-glucosamine => UDP-N-acetyl-3-(1-carboxyvinyl)-D-glucosamine. Phosphoenolpyruvate + UDP-N-acetyl-alpha-D-glucosamine <=> UDP-N-acetyl-3-(1-carboxyvinyl)-D-glucosamine + Orthophosphate (R00660, EC 2.5.1.7). Catalysed by UDP-N-acetylglucosamine 1-carboxyvinyltransferase: A0O34_13215.
6) UDP-N-acetyl-3-(1-carboxyvinyl)-D-glucosamine => UDP-N-acetylmuramate. UDP-N-acetylmuramate + NAD+ <=> UDP-N-acetyl-3-(1-carboxyvinyl)-D-glucosamine + NADH + H+ (R03191, EC 1.3.1.98). Catalysed by UDP-N-acetylmuramate dehydrogenase: A0O34_13165. Alternatively: UDP-N-acetylmuramate + NADP+ <=> UDP-N-acetyl-3-(1-carboxyvinyl)-D-glucosamine + NADPH + H+ (R03192, EC 1.3.1.98). Catalysed by UDP-N-acetylmuramate dehydrogenase: A0O34_13165.

UDP-ManNAc3NAcA biosynthesis, UDP-GlcNAc => UDP-ManNAc3NAcA (module M01035, partly present)
1) UDP-N-acetyl-alpha-D-glucosamine => UDP-N-acetyl-2-amino-2-deoxy-D-glucuronate. UDP-N-acetyl-alpha-D-glucosamine + 2 NAD+ + H2O <=> UDP-N-acetyl-2-amino-2-deoxy-D-glucuronate + 2 NADH + 2 H+ (R00421, EC 1.1.1.136). Catalysed by UDP-N-acetyl-D-glucosamine/UDP-N-acetyl-D-galactosamine dehydrogenase: A0O34_13930.
2) UDP-N-acetyl-2-amino-2-deoxy-D-glucuronate => UDP-2-acetamido-2-deoxy-alpha-D-ribo-hex-3-uluronate. UDP-N-acetyl-2-amino-2-deoxy-D-glucuronate + NAD+ <=> UDP-2-acetamido-2-deoxy-alpha-D-ribo-hex-3-uluronate + NADH + H+ (R10140, EC 1.1.1.335). Catalysed by UDP-N-acetyl-2-amino-2-deoxyglucuronate dehydrogenase: A0O34_13950.
3) UDP-2-acetamido-2-deoxy-alpha-D-ribo-hex-3-uluronate => UDP-2-acetamido-3-amino-2,3-dideoxy-alpha-D-glucuronate. UDP-2-acetamido-2-deoxy-alpha-D-ribo-hex-3-uluronate + L-Glutamate <=> UDP-2-acetamido-3-amino-2,3-dideoxy-alpha-D-glucuronate + 2-Oxoglutarate (R10141, EC 2.6.1.98). Catalysed by UDP-2-acetamido-2-deoxy-ribo-hexuluronate aminotransferase: A0O34_01050, A0O34_13940.
4) UDP-2-acetamido-3-amino-2,3-dideoxy-alpha-D-glucuronate => UDP-2,3-diacetamido-2,3-dideoxy-alpha-D-glucuronate. Acetyl-CoA + UDP-2-acetamido-3-amino-2,3-dideoxy-alpha-D-glucuronate <=> CoA + UDP-2,3-diacetamido-2,3-dideoxy-alpha-D-glucuronate (R10100, EC 2.3.1.201). Catalysed by UDP-2-acetamido-3-amino-2,3-dideoxy-glucuronate N-acetyltransferase: A0O34_13945.
5) UDP-2,3-diacetamido-2,3-dideoxy-alpha-D-glucuronate => UDP-2,3-diacetamido-2,3-dideoxy-alpha-D-mannuronate. Reaction R09600. No gene is listed for this step.

UDP-MurNAc biosynthesis, anhMurNAc => UDP-MurNAc (module M00996, partly present)
1) 1,6-Anhydro-N-acetyl-beta-muramate => N-Acetylmuramic acid 6-phosphate. ATP + 1,6-Anhydro-N-acetyl-beta-muramate + H2O <=> ADP + N-Acetylmuramic acid 6-phosphate (R12755, EC 2.7.1.170). Catalysed by anhydro-N-acetylmuramic acid kinase: A0O34_15670.
2) N-Acetylmuramic acid 6-phosphate => N-Acetylmuramate. Reaction R11785. No gene is listed for this step.
3) N-Acetylmuramate => N-Acetylmuramic acid alpha-1-phosphate. N-Acetylmuramate + ATP <=> N-Acetylmuramic acid alpha-1-phosphate + ADP (R11024, EC 2.7.1.221). Catalysed by N-acetylmuramate 1-kinase: A0O34_08005.
4) N-Acetylmuramic acid alpha-1-phosphate => UDP-N-acetylmuramate. N-Acetylmuramic acid alpha-1-phosphate + UTP <=> UDP-N-acetylmuramate + Diphosphate (R11025, EC 2.7.7.99). Catalysed by N-acetyl-alpha-D-muramate 1-phosphate uridylyltransferase: A0O34_08015.

UDP-Glc biosynthesis, Glc => UDP-Glc (module M00549, partly present)
1) alpha-D-Glucose => alpha-D-Glucose 6-phosphate. ATP + alpha-D-Glucose <=> ADP + alpha-D-Glucose 6-phosphate (R01786, EC 2.7.1.2). Catalysed by glucokinase: A0O34_02660; glucokinase: A0O34_09825.
2) alpha-D-Glucose 6-phosphate => D-Glucose 1-phosphate. D-Glucose 1-phosphate <=> alpha-D-Glucose 6-phosphate (R00959, EC 5.4.2.2). Catalysed by phosphoglucomutase: A0O34_18885.
3) D-Glucose 1-phosphate => UDP-glucose. Reaction R00289. No gene is listed for this step.

Further reactions
  UDP-N-acetyl-D-galactosamine => UDP-N-acetyl-D-galactosaminuronic acid. UDP-N-acetyl-D-galactosamine + 2 NAD+ + H2O <=> UDP-N-acetyl-D-galactosaminuronic acid + 2 NADH + 2 H+ (R06894, EC 1.1.1.-). Catalysed by UDP-N-acetyl-D-glucosamine/UDP-N-acetyl-D-galactosamine dehydrogenase: A0O34_13930.
  UDP-glucose <=> UDP-alpha-D-galactose (R00291, EC 5.1.3.2). Catalysed by UDP-glucose 4-epimerase: A0O34_01040.
  D-Glucose 1-phosphate => ADP-glucose. ATP + D-Glucose 1-phosphate <=> Diphosphate + ADP-glucose (R00948, EC 2.7.7.27). Catalysed by glucose-1-phosphate adenylyltransferase: glgC (A0O34_18460).
  dTDP-6-deoxy-beta-L-talose <=> dTDP-L-rhamnose (R10279, EC 5.1.3.25). Catalysed by dTDP-L-rhamnose 4-epimerase: A0O34_03930.
  alpha-D-Glucose 6-phosphate <=> D-Fructose 6-phosphate (R13199, EC 5.3.1.9). Catalysed by glucose-6-phosphate isomerase: pgi (A0O34_10385).
  N-Acetyl-D-glucosamine => N-Acetyl-alpha-D-glucosamine 1-phosphate. N-Acetyl-D-glucosamine + ATP <=> N-Acetyl-alpha-D-glucosamine 1-phosphate + ADP (R08968, EC 2.7.1.162, 2.7.1.-). Catalysed by N-acetylmuramate 1-kinase: A0O34_08005.
  D-Fructose => D-Fructose 6-phosphate. ATP + D-Fructose <=> ADP + D-Fructose 6-phosphate (R00760, EC 2.7.1.4). Catalysed by fructokinase: A0O34_20280.

Modules complete in this genome
  CMP-KDO biosynthesis, ribulose-5P => CMP-KDO (M00063)
  dTDP-L-Rha biosynthesis, Glc-1P => dTDP-L-Rha (M00793)
  UDP-L-FucNAc biosynthesis, UDP-GlcNAc => UDP-L-FucNAc (M00923)
  UDP-GlcA/GalA biosynthesis, UDP-Glc => UDP-GlcA => UDP-GalA (M00999)
  GDP-Man biosynthesis, Fru-6P => GDP-Man (M01000)
